One subsystem of Path2Models BMID000000141549, a genome-scale metabolic model of Aquifex aeolicus (strain VF5): 4 reactions and 1 gene.
The model assigns no subsystems; reactions are grouped by the KEGG pathway of their KEGG reaction, so a group may be only a fragment of its pathway. Arrows are two-way because the pipeline did not curate directions.

- UDP + MNXM9299 <=> beta-D-galactosyl-(1->4)-N-acetyl-beta-D-glucosaminyl-(1->3)-beta-D-galactosyl-(1->4)-beta-D-glucosyl-(1<->1)-ceramide + UDP-alpha-D-galactose in the intracellular. MNXR59984_i (EC 2.4.1.87), encoded by aq_516. KEGG R05978.
- UDP + MNXM9309 <=> beta-D-galactosyl-(1->4)-N-acetyl-beta-D-glucosaminyl-(1->3)-beta-D-galactosyl-(1->4)-beta-D-glucosyl-(1<->1)-ceramide + UDP-alpha-D-galactose in the intracellular. MNXR60032_i (EC 2.4.1.87), encoded by aq_516. KEGG R06169.
- H(+) + UDP + Gal-alpha1->3(Fuc-alpha1->2)Gal-beta1->3GlcNAc-beta1->3LacCer <=> alpha-L-fucosyl-(1->2)-beta-D-galactosyl-(1->3)-N-acetyl-beta-D-glucosaminyl-(1->3)-beta-D-galactosyl-(1->4)-beta-D-glucosyl-(1<->1)-ceramide + UDP-alpha-D-galactose in the intracellular. R05107 (EC 2.4.1.37), encoded by aq_516. KEGG R05107, R06168.
- UDP + MNXM9318 <=> MNXM6482 + UDP-alpha-D-galactose in the intracellular. MNXR59999_i (EC 2.4.1.37), encoded by aq_516. KEGG R06029.

Subsystem: Glycosphingolipid biosynthesis - lacto and neolacto series